One subsystem of Alcanivorax-pacificus (paromita98/RECONSTRUCTION-OF-GENOME-SCALE-METABOLIC-MODEL), a genome-scale metabolic model of Isoalcanivorax pacificus: 66 reactions and 7 genes.

reaction | equation | compartment | EC | gene rule | PMID
Succinyl-CoA:acetyl-CoA C-acyltransferase | CoA + 3-Oxoadipyl-CoA → Acetyl-CoA + Succinyl-CoA | cytosol | 2.3.1.16 | - | -
acetyl-CoA:propanoyl-CoA 2-C-acetyltransferase | Acetyl-CoA + Propionyl-CoA ⇌ CoA + 2-Methylacetoacetyl-CoA | cytosol | 2.3.1.16 | - | -
butanoyl-CoA:acetyl-CoA C-butanoyltransferase | Acetyl-CoA + Butyryl-CoA ⇌ CoA + 3-Oxohexanoyl-CoA | cytosol | 2.3.1.16 | - | -
(S)-Hydroxyhexanoyl-CoA:NAD+ oxidoreductase | NAD + (S)-Hydroxyhexanoyl-CoA ⇌ H+ + NADH + 3-Oxohexanoyl-CoA | cytosol | 1.1.1.35 | NZ_CP004387_1_2463094_2461097 or NZ_CP004387_1_2848754_2850901 | -
Octanoyl-CoA:acetyl-CoA C-acyltransferase | Acetyl-CoA + Octanoyl-CoA ⇌ CoA + 3-Oxodecanoyl-CoA | cytosol | 2.3.1.16 | - | -
(S)-Hydroxydecanoyl-CoA:NAD+ oxidoreductase | NAD + (S)-Hydroxydecanoyl-CoA ⇌ H+ + NADH + 3-Oxodecanoyl-CoA | cytosol | 1.1.1.35 | NZ_CP004387_1_2463094_2461097 or NZ_CP004387_1_2848754_2850901 | -
myristoyl-CoA:acetylCoA C-myristoyltransferase | Acetyl-CoA + Myristoyl-CoA ⇌ CoA + 3-Oxopalmitoyl-CoA | cytosol | 2.3.1.16 | - | -
(S)-3-Hydroxyhexadecanoyl-CoA:NAD+ oxidoreductase | NAD + (S)-3-Hydroxyhexadecanoyl-CoA ⇌ H+ + NADH + 3-Oxopalmitoyl-CoA | cytosol | 1.1.1.35 | NZ_CP004387_1_2463094_2461097 or NZ_CP004387_1_2848754_2850901 | -
Decanoyl-CoA:acetyl-CoA C-acyltransferase | Acetyl-CoA + Decanoyl-CoA ⇌ CoA + 3-Oxododecanoyl-CoA | cytosol | 2.3.1.16 | - | -
(S)-3-Hydroxydodecanoyl-CoA:NAD+ oxidoreductase | NAD + (S)-3-Hydroxydodecanoyl-CoA ⇌ H+ + NADH + 3-Oxododecanoyl-CoA | cytosol | 1.1.1.35 | NZ_CP004387_1_2463094_2461097 or NZ_CP004387_1_2848754_2850901 | -
Hexanoyl-CoA:acetyl-CoA C-acyltransferase | Acetyl-CoA + Hexanoyl-CoA ⇌ CoA + 3-Oxooctanoyl-CoA | cytosol | 2.3.1.16 | - | -
(S)-Hydroxyoctanoyl-CoA:NAD+ oxidoreductase | NAD + (S)-Hydroxyoctanoyl-CoA ⇌ H+ + NADH + 3-Oxooctanoyl-CoA | cytosol | 1.1.1.35 | NZ_CP004387_1_2463094_2461097 or NZ_CP004387_1_2848754_2850901 | -
rxn03796 | CoA + Benzoyl acetyl-CoA ⇌ H+ + Acetyl-CoA + Benzoyl-CoA | cytosol | 2.3.1.16 | - | -
Acyl-CoA:acetyl-CoA C-acyltransferase | Acetyl-CoA + Acyl-CoA ⇌ CoA + 3-Oxoacyl-CoA | cytosol | 2.3.1.16 | - | -
(3S)-3-Hydroxyacyl-CoA:NAD+ oxidoreductase | NAD + (S)-3-Hydroxyacyl-CoA ⇌ H+ + NADH + 3-Oxoacyl-CoA | cytosol | 1.1.1.35 | NZ_CP004387_1_2463094_2461097 or NZ_CP004387_1_2848754_2850901 | -
Lauroyl-CoA:acetyl-CoA C-acyltransferase | Acetyl-CoA + Lauroyl-CoA ⇌ CoA + 3-Oxotetradecanoyl-CoA | cytosol | 2.3.1.16 | - | -
(S)-3-Hydroxytetradecanoyl-CoA:NAD+ oxidoreductase | H+ + NADH + 3-Oxotetradecanoyl-CoA → NAD + (S)-3-Hydroxytetradecanoyl-CoA | cytosol | 1.1.1.35 | NZ_CP004387_1_2463094_2461097 or NZ_CP004387_1_2848754_2850901 | -
(S)-3-Hydroxytetradecanoyl-CoA hydro-lyase | (S)-3-Hydroxytetradecanoyl-CoA ⇌ H2O + (2E)-Tetradecenoyl-CoA | cytosol | 4.2.1.17 | NZ_CP004387_1_2463094_2461097 or NZ_CP004387_1_2848754_2850901 | -
rxn07681 | Acetyl-CoA + OPC6-CoA ⇌ CoA + 3-Oxo-OPC8-CoA | cytosol | 2.3.1.16 | - | -
rxn07680 | NAD + 3-Hydroxy-OPC8-CoA ⇌ H+ + NADH + 3-Oxo-OPC8-CoA | cytosol | 1.1.1.35 | NZ_CP004387_1_2463094_2461097 or NZ_CP004387_1_2848754_2850901 | -
rxn07685 | Acetyl-CoA + OPC4-CoA ⇌ CoA + 3-Oxo-OPC6-CoA | cytosol | 2.3.1.16 | - | -
rxn07684 | NAD + 3-Hydroxy-OPC6-CoA ⇌ H+ + NADH + 3-Oxo-OPC6-CoA | cytosol | 1.1.1.35 | NZ_CP004387_1_2463094_2461097 or NZ_CP004387_1_2848754_2850901 | -
rxn07689 | Acetyl-CoA + (+)-7-Isojasmonic acid CoA ⇌ CoA + 3-Oxo-OPC4-CoA | cytosol | 2.3.1.16 | - | -
rxn07688 | NAD + 3-Hydroxy-OPC4-CoA ⇌ H+ + NADH + 3-Oxo-OPC4-CoA | cytosol | 1.1.1.35 | NZ_CP004387_1_2463094_2461097 or NZ_CP004387_1_2848754_2850901 | -
rxn07727 | Acetyl-CoA + (4Z,7Z,10Z,13Z,16Z,19Z)-Docosahexaenoyl-CoA ⇌ CoA + (6Z,9Z,12Z,15Z,18Z,21Z)-3-Oxotetracosahexa-6,9,12,15,18,21-enoyl-CoA | cytosol | 2.3.1.16 | - | -
rxn07743 | Acetyl-CoA + (4Z,7Z,10Z,13Z,16Z)-Docosapentaenoyl-CoA ⇌ CoA + (6Z,9Z,12Z,15Z,18Z)-3-Oxotetracosapenta-6,9,12,15,18-enoyl-CoA | cytosol | 2.3.1.16 | - | -
7-methyl-3-oxo-6-octenoyl-CoA:acetyl-CoA C-acyltransferase | CoA + 7-Methyl-3-oxo-6-octenoyl-CoA ⇌ Acetyl-CoA + 5-Methylhex-4-enoyl-CoA | cytosol | 2.3.1.16 | - | -
3-methylcrotonyl-CoA:acetyl-CoA C-acyltransferase | CoA + 5-Methyl-3-oxo-4-hexenoyl-CoA ⇌ H+ + Acetyl-CoA + Dimethylacryloyl-CoA | cytosol | 2.3.1.16 | - | -
3-Hydroxyisopentyl-CoA hydro-lyase | 3-Hydroxyisovaleryl-CoA ⇌ H2O + H+ + Dimethylacryloyl-CoA | cytosol | 4.2.1.17 | NZ_CP004387_1_2463094_2461097 or NZ_CP004387_1_2848754_2850901 | -
Butanoyl-CoA:oxygen 2-oxidoreductase | Crotonyl-CoA + FADH2 → H+ + FAD + Butyryl-CoA | cytosol | 1.3.8.1 | NZ_CP004387_1_1344399_1342630 or NZ_CP004387_1_3409325_3407625 or NZ_CP004387_1_3411226_3409439 or NZ_CP004387_1_4111880_4113604 | -
Butanoate:CoA ligase (AMP-forming) | ATP + CoA + Butyrate → PPi + H+ + AMP + Butyryl-CoA | cytosol | 6.2.1.3 | - | -
(S)-3-Hydroxybutanoyl-CoA:NAD+ oxidoreductase | NAD + (S)-3-Hydroxybutyryl-CoA ⇌ H+ + NADH + Acetoacetyl-CoA | cytosol | 1.1.1.35 | NZ_CP004387_1_2463094_2461097 or NZ_CP004387_1_2848754_2850901 | -
2-Methylpropanoyl-CoA:oxygen 2,3-oxidoreductase | O2 + 2 Isobutyryl-CoA → 2 H2O + 2 Methacrylyl-CoA | cytosol | 1.3.8.1 | NZ_CP004387_1_1344399_1342630 or NZ_CP004387_1_3409325_3407625 or NZ_CP004387_1_3411226_3409439 or NZ_CP004387_1_4111880_4113604 | -
(S)-3-Hydroxyisobutyryl-CoA hydro-lyase | H2O + Methacrylyl-CoA ⇌ (S)-3-Hydroxyisobutyryl-CoA | cytosol | 4.2.1.17 | NZ_CP004387_1_2463094_2461097 or NZ_CP004387_1_2848754_2850901 | -
Enoyl-CoA hydratase | H2O + H+ + Methacrylyl-CoA ⇌ 3-Hydroxyisobutyryl-CoA | cytosol | 4.2.1.17 | NZ_CP004387_1_2463094_2461097 or NZ_CP004387_1_2848754_2850901 | -
3-Hydroxypropionyl-CoA hydro-lyase | 3-Hydroxypropanoyl-CoA ⇌ H2O + Acrylyl-CoA | cytosol | 4.2.1.17 | NZ_CP004387_1_2463094_2461097 or NZ_CP004387_1_2848754_2850901 | -
(S)-3-Hydroxydodecanoyl-CoA hydro-lyase | (S)-3-Hydroxydodecanoyl-CoA ⇌ H2O + (2E)-Dodecenoyl-CoA | cytosol | 4.2.1.17 | NZ_CP004387_1_2463094_2461097 or NZ_CP004387_1_2848754_2850901 | -
(2S,3S)-3-Hydroxy-2-methylbutanoyl-CoA hydro-liase | 2-methyl-3-hydroxy-butyryl-CoA ⇌ H2O + Tiglyl-CoA | cytosol | 4.2.1.17 | NZ_CP004387_1_2463094_2461097 or NZ_CP004387_1_2848754_2850901 | -
2-methyl-branched-chain-acyl-CoA:NAD+ 2-oxidoreductase | H+ + NADH + Tiglyl-CoA → NAD + 2-Methylbutyryl-CoA | cytosol | 1.3.8.5, 1.3.1.52 | - | -
(S)-2-methylbutanoyl-CoA:oxygen 2,3-oxidoreductase | O2 + 2 2-Methylbutyryl-CoA → 2 H2O + 2 Tiglyl-CoA | cytosol | 1.3.8.1 | NZ_CP004387_1_1344399_1342630 or NZ_CP004387_1_3409325_3407625 or NZ_CP004387_1_3411226_3409439 or NZ_CP004387_1_4111880_4113604 | -
Enoyl-CoA-hydratase-1 | H2O + H+ + Tiglyl-CoA ⇌ 3-Hydroxy-2-methyl-butyryl-CoA | cytosol | 4.2.1.17 | NZ_CP004387_1_2463094_2461097 or NZ_CP004387_1_2848754_2850901 | -
(S)-3-Hydroxyhexadecanoyl-CoA hydro-lyase | (S)-3-Hydroxyhexadecanoyl-CoA ⇌ H2O + (2E)-Hexadecenoyl-CoA | cytosol | 4.2.1.17 | NZ_CP004387_1_2463094_2461097 or NZ_CP004387_1_2848754_2850901 | -
(S)-Hydroxydecanoyl-CoA hydro-lyase | (S)-Hydroxydecanoyl-CoA ⇌ H2O + (2E)-Decenoyl-CoA | cytosol | 4.2.1.17 | NZ_CP004387_1_2463094_2461097 or NZ_CP004387_1_2848754_2850901 | -
(S)-Hydroxyoctanoyl-CoA hydro-lyase | (S)-Hydroxyoctanoyl-CoA ⇌ H2O + (2E)-Octenoyl-CoA | cytosol | 4.2.1.17 | NZ_CP004387_1_2463094_2461097 or NZ_CP004387_1_2848754_2850901 | -
(S)-Hydroxyhexanoyl-CoA hydro-lyase | (S)-Hydroxyhexanoyl-CoA ⇌ H2O + (2E)-Hexenoyl-CoA | cytosol | 4.2.1.17 | NZ_CP004387_1_2463094_2461097 or NZ_CP004387_1_2848754_2850901 | -
Hexanoyl-CoA:(acceptor) 2,3-oxidoreductase | H+ + FAD + Hexanoyl-CoA ⇌ FADH2 + (2E)-Hexenoyl-CoA | cytosol | 1.3.8.8 | NZ_CP004387_1_1344399_1342630 or NZ_CP004387_1_3409325_3407625 or NZ_CP004387_1_3411226_3409439 or NZ_CP004387_1_4111880_4113604 | -
3alpha,7alpha,24-trihydroxy-5beta-cholestanoyl-CoA:NAD+ oxidoreductase | NAD + 3alpha,7alpha,24-Trihydroxy-5beta-cholestanoyl-CoA ⇌ H+ + NADH + 3alpha,7alpha-Dihydroxy-5beta-24-oxocholestanoyl-CoA | cytosol | 1.1.1.35 | NZ_CP004387_1_2463094_2461097 or NZ_CP004387_1_2848754_2850901 | -
acetyl-CoA C-acyltransferase, putative / 3-ketoacyl-CoA thiolase, putative | CoA + 3alpha,7alpha-Dihydroxy-5beta-24-oxocholestanoyl-CoA → Propionyl-CoA + Chenodeoxyglycocholoyl-CoA | cytosol | 2.3.1.16 | - | -
3alpha,7alpha,12alpha,24-tetrahydroxy-5beta-cholestanoyl-CoA:NAD+ oxidoreductase | NAD + 3alpha,7alpha,12alpha,24-Tetrahydroxy-5beta-cholestanoyl-CoA ⇌ H+ + NADH + 3alpha,7alpha,12alpha-Trihydroxy-5beta-24-oxocholestanoyl-CoA | cytosol | 1.1.1.35 | NZ_CP004387_1_2463094_2461097 or NZ_CP004387_1_2848754_2850901 | -
3alpha,7alpha,12alpha,24-tetrahydroxy-5beta-cholestanoyl-CoA:NAD+ oxidoreductase | NAD + (24R,25R)-3alpha,7alpha,12alpha,24-Tetrahydroxy-5beta-cholestan-26- oyl-CoA ⇌ H+ + NADH + 3alpha,7alpha,12alpha-Trihydroxy-5beta-24-oxocholestanoyl-CoA | cytosol | 1.1.1.35 | NZ_CP004387_1_2463094_2461097 or NZ_CP004387_1_2848754_2850901 | -
(3S)-3-Hydroxyacyl-CoA:NAD+ oxidoreductase | NAD + (Hydroxymethylphenyl)succinyl-CoA ⇌ H+ + NADH + Benzoylsuccinyl-CoA | cytosol | 1.1.1.35 | NZ_CP004387_1_2463094_2461097 or NZ_CP004387_1_2848754_2850901 | -
cis-2-Methyl-5-isopropylhexa-2,5-dienoyl-CoA hydro-lyase | H2O + cis-2-Methyl-5-isopropylhexa-2,5-dienoyl-CoA ⇌ 3-Hydroxy-2,6-dimethyl-5-methylene-heptanoyl-CoA | cytosol | 4.2.1.17 | NZ_CP004387_1_2463094_2461097 or NZ_CP004387_1_2848754_2850901 | -
trans-2-Methyl-5-isopropylhexa-2,5-dienoyl-CoA hydro-lyase | H2O + trans-2-Methyl-5-isopropylhexa-2,5-dienoyl-CoA ⇌ 3-Hydroxy-2,6-dimethyl-5-methylene-heptanoyl-CoA | cytosol | 4.2.1.17 | NZ_CP004387_1_2463094_2461097 or NZ_CP004387_1_2848754_2850901 | -
(S)-3-hydroxyacyl-CoA:NAD+ oxidoreductase | H+ + NADH + 3-Oxoadipyl-CoA → NAD + (3S)-3-Hydroxyadipyl-CoA | cytosol | 1.1.1.35 | NZ_CP004387_1_2463094_2461097 or NZ_CP004387_1_2848754_2850901 | -
(3S)-3-hydroxyacyl-CoA hydro-lyase | H2O + 5-Carboxy-2-pentenoyl-CoA ⇌ H+ + (3S)-3-Hydroxyadipyl-CoA | cytosol | 4.2.1.17 | NZ_CP004387_1_2463094_2461097 or NZ_CP004387_1_2848754_2850901 | -
(3S)-3-Hydroxyacyl-CoA hydro-lyase | (S)-3-Hydroxyacyl-CoA ⇌ H2O + trans-2-Enoyl-CoA | cytosol | 4.2.1.17 | NZ_CP004387_1_2463094_2461097 or NZ_CP004387_1_2848754_2850901 | -
(3R)-3-Hydroxyacyl-CoA hydro-lyase | (R)-3-Hydroxyacyl-CoA ⇌ H2O + cis-2,3-Dehydroacyl-CoA | cytosol | 4.2.1.17 | NZ_CP004387_1_2463094_2461097 or NZ_CP004387_1_2848754_2850901 | -
rxn07679 | 3-Hydroxy-OPC8-CoA ⇌ H2O + trans-2-Enoyl-OPC8-CoA | cytosol | 4.2.1.17 | NZ_CP004387_1_2463094_2461097 or NZ_CP004387_1_2848754_2850901 | -
rxn07683 | 3-Hydroxy-OPC6-CoA ⇌ H2O + trans-2-Enoyl-OPC6-CoA | cytosol | 4.2.1.17 | NZ_CP004387_1_2463094_2461097 or NZ_CP004387_1_2848754_2850901 | -
rxn07687 | 3-Hydroxy-OPC4-CoA ⇌ H2O + trans-2-Enoyl-OPC4-CoA | cytosol | 4.2.1.17 | NZ_CP004387_1_2463094_2461097 or NZ_CP004387_1_2848754_2850901 | -
3-hydroxy-5-methylhex-4-enoyl-CoA hydro-lyase | H2O + (2E)-5-Methylhexa-2,4-dienoyl-CoA ⇌ 3-Hydroxy-5-methylhex-4-enoyl-CoA | cytosol | 4.2.1.17 | NZ_CP004387_1_2463094_2461097 or NZ_CP004387_1_2848754_2850901 | -
3-hydroxy-5-methylhex-4-enoyl-CoA:NAD+ oxidoreductase | NAD + 3-Hydroxy-5-methylhex-4-enoyl-CoA ⇌ H+ + NADH + 5-Methyl-3-oxo-4-hexenoyl-CoA | cytosol | 1.1.1.35 | NZ_CP004387_1_2463094_2461097 or NZ_CP004387_1_2848754_2850901 | -
3-hydroxyacyl-CoA dehydratase (3-hydroxyoctadecanoyl-CoA) | (S)-3-Hydroxyoctadecanoyl-CoA ⇌ H2O + (2E)-Octadecenoyl-CoA | cytosol | 4.2.1.17 | NZ_CP004387_1_2463094_2461097 or NZ_CP004387_1_2848754_2850901 | -
3-hydroxyacyl-CoA dehydrogenase (3-oxooctadecanoyl-CoA) | NAD + (S)-3-Hydroxyoctadecanoyl-CoA → H+ + NADH + 3-Oxostearoyl-CoA | cytosol | 1.1.1.35 | NZ_CP004387_1_2463094_2461097 or NZ_CP004387_1_2848754_2850901 | -
3-ketoacyl-CoA thiolase | CoA + 3-Oxostearoyl-CoA → H+ + Acetyl-CoA + Palmitoyl-CoA | cytosol | 2.3.1.16 | - | -
3-Hydroxy-2-methylpropanoate:NAD+ oxidoreductase | NAD + (2R)-3-hydroxy-2-methylpropanoate ⇌ H+ + NADH + (2S)-2-methyl-3-oxopropanoate | cytosol | 1.1.1.35 | NZ_CP004387_1_2463094_2461097 or NZ_CP004387_1_2848754_2850901 or NZ_CP004387_1_2837937_2837059 | -

Subsystem: valproate beta-oxidation